One subsystem of Pseudomonas putida KT2440 merged with RP_model_1_4 (brsynth/rptools), a genome-scale metabolic model of Pseudomonas putida KT2440: 5 reactions and 4 genes.

1. R259D89AB, EC 1.1.1.28
   H(+) + NADH + pyruvate <-> (R)-lactate + NAD(+)  (cytoplasm)
   Genes: Q88MC4_PSEPK

2. R60B0BE3, EC 1.2.1.10
   CoA + acetaldehyde + NAD(+) <-> H(+) + NADH + acetyl-CoA  (cytoplasm)
   Genes: pWW0_093

3. REA1C9317, EC 2.3.1.8
   CoA + acetyl phosphate <-> acetyl-CoA + phosphate  (cytoplasm)
   Genes: PTA_PSEPK

4. R3E60B554, EC 2.7.2.1, 2.7.2.15
   acetate + ATP <-> acetyl phosphate + ADP  (cytoplasm)

5. R7440BED0, EC 1.1.1.1, 1.1.1.71
   H(+) + NADH + acetaldehyde -> ethanol + NAD(+)  (cytoplasm)
   Genes: Q88G86_PSEPK

Subsystem: seed:Fermentations/ Lactate/Fructose6P to Ethanol and Erythrose4P